formate assimilation into 5,10-methylenetetrahydrofolate in an organism or community that the file does not name
Subsystem of bin_155 (David-Lee86/min-com-choc), a genome-scale metabolic model of an organism or community that the file does not name. It holds 3 reactions and 5 genes.

reaction | equation | compartment | EC | gene rule | PMID
Formate:tetrahydrofolate ligase (ADP-forming) | a tetrahydrofolate + ATP + formate => an N10-formyltetrahydrofolate + ADP + phosphate | cytosol | - | (bin_155_contig181_1791_2087_+) or (bin_155_contig181_1472_1723_+) or (bin_155_contig181_1140_1295_+) or (bin_155_contig181_2308_2610_+) or (bin_155_contig181_2726_2953_+) | -
5,10-Methenyltetrahydrofolate 5-hydrolase(decyclizing) | a 5,10-methenyltetrahydrofolate + H2O <=> an N10-formyltetrahydrofolate + H+ | cytosol | - | (bin_155_contig181_1791_2087_+) or (bin_155_contig181_1472_1723_+) or (bin_155_contig181_1140_1295_+) or (bin_155_contig181_2308_2610_+) or (bin_155_contig181_2726_2953_+) | -
5,10-methylenetetrahydrofolate:NADP+ oxidoreductase | a 5,10-methylenetetrahydrofolate + NADP+ <=> a 5,10-methenyltetrahydrofolate + NADPH | cytosol | - | (bin_155_contig181_1791_2087_+) or (bin_155_contig181_1472_1723_+) or (bin_155_contig181_1140_1295_+) or (bin_155_contig181_2308_2610_+) or (bin_155_contig181_2726_2953_+) | -

Genes: bin_155_contig181_1791_2087_+, bin_155_contig181_1472_1723_+, bin_155_contig181_1140_1295_+, bin_155_contig181_2308_2610_+, bin_155_contig181_2726_2953_+